One subsystem of SRR9220541.asm1 (Gibbons-Lab/2021_microbiome_course_data), a genome-scale metabolic model of an organism or community that the file does not name: 15 reactions and 28 genes.
The model file names no subsystems; reactions are grouped by the subsystem or pathway that their identifiers have in BiGG, VMH, KEGG or MetaCyc, so a group may be only a fragment of its pathway.

1. Glucose 6-phosphate dehydrogenase, EC 1.1.1.363, 1.1.1.49
   D-Glucose 6-phosphate + NADP+ ⇌ 6-phospho-D-glucono-1,5-lactone + H+ + NADPH  (cytosol)
   Genes: k141_176_160

2. 6-phosphogluconolactonase, EC 3.1.1.31
   6-phospho-D-glucono-1,5-lactone + H2O → 6-Phospho-D-gluconate + H+  (cytosol)
   Genes: k141_176_160 or k141_261_115 or k141_302_33

3. 6-phosphogluconate dehydratase, EC 4.2.1.12
   6-Phospho-D-gluconate → 2-Dehydro-3-deoxy-D-gluconate 6-phosphate + H2O  (cytosol)
   Genes: k141_176_159 or k141_279_45 or k141_63_7

4. 2-dehydro-3-deoxy-phosphogluconate aldolase, EC 4.1.2.14, 4.1.2.55
   2-Dehydro-3-deoxy-D-gluconate 6-phosphate → Glyceraldehyde 3-phosphate + Pyruvate  (cytosol)
   Genes: k141_176_158 or k141_267_16

5. Transaldolase, EC 2.2.1.2
   Glyceraldehyde 3-phosphate + Sedoheptulose 7-phosphate ⇌ D-Erythrose 4-phosphate + D-Fructose 6-phosphate  (cytosol)
   Genes: k141_167_5 or k141_214_2 or k141_23_52

6. Sedoheptulose 1,7-bisphosphate D-glyceraldehyde-3-phosphate-lyase, EC 4.1.2.13
   Sedoheptulose 1,7-bisphosphate ⇌ Dihydroxyacetone phosphate + D-Erythrose 4-phosphate  (cytosol)
   Genes: k141_179_13 or k141_260_3 or k141_274_3 or k141_325_7 or k141_92_41

7. Transketolase, EC 2.2.1.1
   D-Erythrose 4-phosphate + D-Xylulose 5-phosphate ⇌ D-Fructose 6-phosphate + Glyceraldehyde 3-phosphate  (cytosol)
   Genes: k141_167_6 or k141_21_3

8. Transketolase, EC 2.2.1.1
   Alpha-D-Ribose 5-phosphate + D-Xylulose 5-phosphate ⇌ Glyceraldehyde 3-phosphate + Sedoheptulose 7-phosphate  (cytosol)
   Genes: k141_167_6 or k141_21_3

9. Phosphofructokinase (s7p), EC 2.7.1.11
   ATP + Sedoheptulose 7-phosphate → ADP + H+ + Sedoheptulose 1,7-bisphosphate  (cytosol)
   Genes: k141_23_18

10. Sedoheptulose-bisphosphatase, EC 3.1.3.11, 3.1.3.37
   H2O + Sedoheptulose 1,7-bisphosphate → Phosphate + Sedoheptulose 7-phosphate  (cytosol)
   Genes: k141_23_27

11. Phosphogluconate dehydrogenase, EC 1.1.1.351, 1.1.1.44
   6-Phospho-D-gluconate + NADP+ → CO2 + NADPH + D-Ribulose 5-phosphate  (cytosol)
   Genes: k141_242_61 or k141_92_27

12. Ribulose 5-phosphate 3-epimerase, EC 5.1.3.1
   D-Ribulose 5-phosphate ⇌ D-Xylulose 5-phosphate  (cytosol)
   Genes: k141_185_171 or k141_185_43 or k141_71_116

13. Ribose-5-phosphate isomerase, EC 5.3.1.6
   Alpha-D-Ribose 5-phosphate ⇌ D-Ribulose 5-phosphate  (cytosol)
   Genes: k141_184_13 or k141_71_110

14. Glucose 6 phosphate isomerase, EC 5.1.3.15, 5.3.1.9
   D-Glucose 6-phosphate ⇌ Beta D glucose 6 phosphate  (cytosol)
   Genes: k141_286_2

15. Beta-D-Glucose-6-phosphate NADP+ 1-oxoreductase, EC 1.1.1.363, 1.1.1.49
   Beta D glucose 6 phosphate + NADP+ → 6-phospho-D-glucono-1,5-lactone + H+ + NADPH  (cytosol)
   Genes: k141_176_160

Subsystem: Pentose phosphate pathway